One subsystem of GCF_001611015.1 (allons42/eBiota), a genome-scale metabolic model of an organism or community that the file does not name: 3 reactions and 2 genes.
The model file names no subsystems; reactions are grouped by the subsystem or pathway that their identifiers have in BiGG, VMH, KEGG or MetaCyc, so a group may be only a fragment of its pathway.

- 2 H+ [cytosol] + 2 Ferricytochrome c-553 [cytosol] + Menaquinol 6 [cytosol] → 4 H+ [extracellular space] + Menaquinone 6 [cytosol] + 2 Ferrocytochrome c-553 [cytosol]. BC10 new, encoded by WP_060600674.1.
- 5.98 H+ [cytosol] + O2 [cytosol] + 4 Ferrocytochrome c-553 [cytosol] → 1.99 H2O [cytosol] + 0.005 Superoxide anion [cytosol] + 2 H+ [extracellular space] + 4 Ferricytochrome c-553 [cytosol]. CYOO HP, encoded by WP_060600674.1.
- 2 H+ [cytosol] + H2 [extracellular space] + Menaquinone 6 [cytosol] → 2 H+ [extracellular space] + Menaquinol 6 [cytosol]. HYDA1, encoded by WP_060607807.1.

Genes: WP_060600674.1, WP_060607807.1

Subsystem: Respiratory chain